One subsystem of Path2Models BMID000000142053, a genome-scale metabolic model of Edwardsiella tarda (strain FL6-60): 30 reactions and 31 genes.
The model assigns no subsystems; reactions are grouped by the KEGG pathway of their KEGG reaction, so a group may be only a fragment of its pathway. Arrows are two-way because the pipeline did not curate directions.

- H2O + L-glutamine zwitterion + 5-phosphoribosyl diphosphate ⇌ diphosphate(3-) + 5-phosphonato-D-ribosylaminium(1-) + L-glutamate in the intracellular. 5-phosphoribosylamine:diphosphate phospho-alpha-D-ribosyltransferase (glutamate-amidating) (EC 2.4.2.14), encoded by ETAF_2179.
- H2O + 2 ATP + L-glutamine zwitterion + bicarbonate ⇌ 2 H(+) + carbamoyl phosphate(2-) + 2 ADP + L-glutamate + phosphate in the intracellular. hydrogen-carbonate:L-glutamine amido-ligase (ADP-forming, carbamate-phosphorylating) (EC 6.3.5.5), encoded by ETAF_0539 or ETAF_0540.
- H(+) + N-carbamoyl-L-aspartate(2-) + phosphate ⇌ carbamoyl phosphate(2-) + L-aspartate(1-) in the intracellular. carbamoyl-phosphate:L-aspartate carbamoyltransferase (EC 2.1.3.2), encoded by ETAF_2819 or ETAF_2820.
- H(+) + IMP(2-) + L-aspartate(1-) + GTP ⇌ 2 H(+) + GDP(2-) + N(6)-(1,2-dicarboxylatoethyl)-AMP(4-) + phosphate in the intracellular. IMP:L-aspartate ligase (GDP-forming) (EC 6.3.4.4), encoded by ETAF_0312.
- AMP + fumarate(2-) ⇌ N(6)-(1,2-dicarboxylatoethyl)-AMP(4-) in the intracellular. N6-(1,2-dicarboxyethyl)AMP AMP-lyase (fumarate-forming) (EC 4.3.2.2), encoded by ETAF_0981 or ETAF_1855.
- H(+) + diphosphate(3-) + AMP + L-asparagine zwitterion ⇌ NH4(+) + ATP + L-aspartate(1-) in the intracellular. L-aspartate:ammonia ligase (AMP-forming) (EC 6.3.1.1, 6.3.5.4), encoded by ETAF_3181 or ETAF_1381 or ETAF_1971 or ETAF_2362.
- H2O + ATP + L-glutamine zwitterion + L-aspartate(1-) ⇌ H(+) + diphosphate(3-) + AMP + L-asparagine zwitterion + L-glutamate in the intracellular. L-aspartate:L-glutamine amido-ligase (AMP-forming) (EC 6.3.5.4), encoded by ETAF_2362 or ETAF_1381 or ETAF_1971 or ETAF_3181 or ETAF_0477 or ETAF_0478.
- NH4(+) + L-aspartate(1-) ⇌ L-asparagine zwitterion + H2O in the intracellular. L-Asparagine amidohydrolase (EC 3.5.1.1, 3.5.1.38, 3.5.5.4), encoded by ETAF_1381 or ETAF_1971 or ETAF_2362 or ETAF_3181.
- pyruvate + L-glutamate ⇌ 2-oxoglutarate + L-alanine zwitterion in the intracellular. L-Alanine:2-oxoglutarate aminotransferase (EC 2.6.1.2), encoded by ETAF_2162.
- H(+) + 2-oxoglutarate + L-glutamine zwitterion + NADPH ⇌ NADP(+) + 2 L-glutamate in the intracellular. L-Glutamate:NADP+ oxidoreductase (transaminating) (EC 1.4.1.13), encoded by ETAF_0477 or ETAF_0478 or ETAF_3039 or ETAF_2362.
- H(+) + NADH(2-) + 2-oxoglutarate + L-glutamine zwitterion ⇌ NAD(+) + 2 L-glutamate in the intracellular. L-glutamate:NAD+ oxidoreductase (transaminating) (EC 1.4.1.14), encoded by ETAF_0477 or ETAF_0478 or ETAF_3039 or ETAF_2362.
- H2O + NADP(+) + L-glutamate ⇌ H(+) + NH4(+) + 2-oxoglutarate + NADPH in the intracellular. L-Glutamate:NADP+ oxidoreductase (deaminating) (EC 1.4.1.13, 1.4.1.2, 1.4.1.3, 1.4.1.4), encoded by ETAF_3039 or ETAF_0477 or ETAF_0478.
- H2O + NAD(+) + L-glutamate ⇌ H(+) + NADH(2-) + NH4(+) + 2-oxoglutarate in the intracellular. L-glutamate:NAD+ oxidoreductase (deaminating) (EC 1.4.1.2, 1.4.1.3, 1.4.1.4), encoded by ETAF_3039 or ETAF_0477 or ETAF_0478.
- oxaloacetate + L-glutamate ⇌ 2-oxoglutarate + L-aspartate(1-) in the intracellular. L-Aspartate:2-oxoglutarate aminotransferase (EC 2.6.1.1), encoded by ETAF_2162.
- D-aspartate(1-) ⇌ L-aspartate(1-) in the intracellular. aspartate racemase (EC 5.1.1.13), encoded by ETAF_0858 or ETAF_1074.
- H(+) + diphosphate(3-) + AMP + (N(omega)-L-arginino)succinate(1-) ⇌ L-citrulline zwitterion + ATP + L-aspartate(1-) in the intracellular. L-Citrulline:L-aspartate ligase (AMP-forming) (EC 6.3.4.5), encoded by ETAF_3142.
- NH4(+) + fumarate(2-) ⇌ L-aspartate(1-) in the intracellular. L-Aspartate ammonia-lyase (EC 3.5.1.38, 4.3.1.1), encoded by ETAF_0270.
- pyruvate + L-aspartate(1-) ⇌ L-alanine zwitterion + oxaloacetate in the intracellular. L-alanine:oxaloacetate aminotransferase (EC 2.6.1.12), encoded by ETAF_2162.
- pyruvate + glycine ⇌ L-alanine zwitterion + glyoxylate in the intracellular. L-Alanine:glyoxylate aminotransferase (EC 2.6.1.44), encoded by ETAF_2162.
- H2O + L-alanine zwitterion + NAD(+) ⇌ H(+) + NADH(2-) + NH4(+) + pyruvate in the intracellular. L-Alanine:NAD+ oxidoreductase (deaminating) (EC 1.4.1.1), encoded by ETAF_2162.
- 2 H(+) + NADH(2-) + succinate(2-) ⇌ 4-oxobutanoate + H2O + NAD(+) in the intracellular. Succinate-semialdehyde:NAD+ oxidoreductase (EC 1.2.1.16, 1.2.1.24), encoded by ETAF_0519.
- 2 H2O + (S)-1-pyrroline-5-carboxylate + NAD(+) ⇌ H(+) + NADH(2-) + L-glutamate in the intracellular. (S)-1-pyrroline-5-carboxylate:NAD+ oxidoreductase (EC 1.5.1.-, 1.5.1.12), encoded by ETAF_1499.
- H(+) + L-glutamate ⇌ CO(2) + 4-aminobutanoate in the intracellular. L-glutamate 1-carboxy-lyase (4-aminobutanoate-forming) (EC 4.1.1.15, 4.1.1.19), encoded by ETAF_2604.
- 3 H(+) + carbamoyl phosphate(2-) + 2 ADP + phosphate ⇌ CO(2) + NH4(+) + H2O + 2 ATP in the intracellular. Carbon-dioxide:ammonia ligase (ADP-forming,carbamate-phosphorylating) (EC 6.3.4.16), encoded by ETAF_2864.
- H(+) + L-glutamine zwitterion + ADP + phosphate ⇌ NH4(+) + ATP + L-glutamate in the intracellular. L-Glutamate:ammonia ligase (ADP-forming) (EC 6.3.1.2), encoded by ETAF_3155 or ETAF_0231 or ETAF_2602.
- H2O + L-glutamine zwitterion ⇌ NH4(+) + L-glutamate in the intracellular. L-Glutamine amidohydrolase (EC 1.4.1.13, 1.4.7.1, 3.5.1.2, 3.5.1.38, 4.3.3.6, 6.3.5.4, 6.3.5.5), encoded by ETAF_0231 or ETAF_2602 or ETAF_3155.
- 2 H2O + (S)-1-pyrroline-5-carboxylate + NADP(+) ⇌ H(+) + NADPH + L-glutamate in the intracellular. (S)-1-pyrroline-5-carboxylate:NADP+ oxidoreductase (EC 1.5.1.12), encoded by ETAF_1499.
- L-glutamine zwitterion + beta-D-fructofuranose 6-phosphate(2-) ⇌ 2-ammonio-2-deoxy-D-glucopyranose 6-phosphate(1-) + L-glutamate in the intracellular. L-glutamine:D-fructose-6-phosphate isomerase (deaminating) (EC 2.6.1.16), encoded by ETAF_3196 or ETAF_1861 or ETAF_2357.
- 2 H(+) + succinate(2-) + NADPH ⇌ 4-oxobutanoate + H2O + NADP(+) in the intracellular. Succinate-semialdehyde:NADP+ oxidoreductase (EC 1.2.1.16, 1.2.1.79), encoded by ETAF_0519.
- L-argininium(1+) + fumarate(2-) ⇌ (N(omega)-L-arginino)succinate(1-) in the intracellular. 2-(Nomega-L-arginino)succinate arginine-lyase (fumarate-forming) (EC 4.3.2.1), encoded by ETAF_3141.

Genes: ETAF_2179, ETAF_0981, ETAF_1855, ETAF_0312, ETAF_0539, ETAF_0540, ETAF_2819, ETAF_2820, ETAF_3181, ETAF_1381, ETAF_1971, ETAF_2362, ETAF_0477, ETAF_0478, ETAF_0858, ETAF_1074, ETAF_3142, ETAF_0270, ETAF_3141, ETAF_2162, ETAF_0519, ETAF_3039, ETAF_2604, ETAF_3155, ETAF_0231, ETAF_2602, ETAF_1499, ETAF_3196, ETAF_1861, ETAF_2357, ETAF_2864

Subsystem: Alanine, aspartate and glutamate metabolism